Cardiolipin Biosynthesis CL(i-12:0/i-12:0/a-13:0/a-15:0) (SMP0051082, PW051990)

Organism: Homo sapiens
Category: Disease

Summary
Cardiolipin (CL) is an important component of the inner mitochondrial membrane where it constitutes about 20% of the total lipid composition. It is essential for the optimal function of numerous enzymes that are involved in mitochondrial energy metabolism. (Wikipedia) Cardiolipin biosynthesis occurs mainly in the mitochondria, but there also exists an alternative synthesis route for CDP-diacylglycerol that takes place in the endoplasmic reticulum. This second route may supplement this pathway. All membrane-localized enzymes are coloured dark green in the image. First, dihydroxyacetone phosphate (or glycerone phosphate) from glycolysis is used by the cytosolic enzyme glycerol-3-phosphate dehydrogenase [NAD(+)] to synthesize sn-glycerol 3-phosphate. Second, the mitochondrial outer membrane enzyme glycerol-3-phosphate acyltransferase esterifies an acyl-group to the sn-1 position of sn-glycerol 3-phosphate to form 1-acyl-sn-glycerol 3-phosphate (lysophosphatidic acid or LPA). Third, the enzyme 1-acyl-sn-glycerol-3-phosphate acyltransferase converts LPA into phosphatidic acid (PA or 1,2-diacyl-sn-glycerol 3-phosphate) by esterifying an acyl-group to the sn-2 position of the glycerol backbone. PA is then transferred to the inner mitochondrial membrane to continue cardiolipin synthesis. Fourth, magnesium-dependent phosphatidate cytidylyltransferase catalyzes the conversion of PA into CDP-diacylglycerol. Fifth, CDP-diacylglycerol--glycerol-3-phosphate 3-phosphatidyltransferase synthesizes phosphatidylglycerophosphate (PGP). Sixth, phosphatidylglycerophosphatase and protein-tyrosine phosphatase dephosphorylates PGP to form phosphatidylglycerol (PG). Last, cardiolipin synthase catalyzes the synthesis of cardiolipin by transferring a phosphatidyl group from a second CDP-diacylglycerol to PG. It requires a divalent metal cation cofactor. Newly synthesized cardiolipins undergo remodeling, a process carried out by the enzyme tafazzin. A mutated tafazzin gene disrupts this post-synthetic remodeling and causes Barth syndrome (BTHS), an X-linked human disease (PMID: 16973164). BTHS patients seem to lack acyl specificity and consequently, many potential cardiolipin species can exist (PMID: 16226238).

Proteins
Phosphatidate cytidylyltransferase 2 (CDS2, O95674); Cardiolipin synthase (CRLS1, Q9UJA2); CDP-diacylglycerol--glycerol-3-phosphate 3-phosphatidyltransferase, mitochondrial (PGS1, Q32NB8); Glycerol-3-phosphate acyltransferase 1, mitochondrial (GPAM, Q9HCL2); Glycerol-3-phosphate dehydrogenase [NAD(+)], cytoplasmic (GPD1, P21695); Phosphatidylglycerophosphatase and protein-tyrosine phosphatase 1 (PTPMT1, Q8WUK0); 1-acyl-sn-glycerol-3-phosphate acyltransferase epsilon (AGPAT5, Q9NUQ2)

Metabolites
CDP-DG(a-13:0/a-15:0); CDP-DG(i-12:0/i-12:0); CL(i-12:0/i-12:0/a-13:0/a-15:0); Coenzyme A; Cytidine monophosphate; Cytidine triphosphate; Dihydroxyacetone phosphate; Glycerol 3-phosphate; Hydrogen Ion; Isododecanoyl-CoA; LPA(i-12:0/0:0); NAD; NADH; PA(i-12:0/i-12:0); PG(i-12:0/i-12:0); PGP(i-12:0/i-12:0); Phosphate; Pyrophosphate; Water

Reactions
1. NADH + Dihydroxyacetone phosphate + Hydrogen Ion => NAD + Glycerol 3-phosphate; enzyme: Glycerol-3-phosphate dehydrogenase [NAD(+)], cytoplasmic (GPD1)
2. Isododecanoyl-CoA + Glycerol 3-phosphate => Coenzyme A + LPA(i-12:0/0:0); enzyme: Glycerol-3-phosphate acyltransferase 1, mitochondrial (GPAM)
3. LPA(i-12:0/0:0) + Isododecanoyl-CoA => Coenzyme A + PA(i-12:0/i-12:0); enzyme: 1-acyl-sn-glycerol-3-phosphate acyltransferase epsilon (AGPAT5)
4. PA(i-12:0/i-12:0) + Cytidine triphosphate => Pyrophosphate + CDP-DG(i-12:0/i-12:0); enzyme: Phosphatidate cytidylyltransferase 2 (CDS2); EC 2.7.7.41
5. CDP-DG(i-12:0/i-12:0) + Glycerol 3-phosphate => Cytidine monophosphate + PGP(i-12:0/i-12:0); enzyme: CDP-diacylglycerol--glycerol-3-phosphate 3-phosphatidyltransferase, mitochondrial (PGS1); EC 2.7.8.5
6. Water + PGP(i-12:0/i-12:0) => PG(i-12:0/i-12:0) + Phosphate; enzyme: Phosphatidylglycerophosphatase and protein-tyrosine phosphatase 1 (PTPMT1)
7. PG(i-12:0/i-12:0) + CDP-DG(a-13:0/a-15:0) => Cytidine monophosphate + CL(i-12:0/i-12:0/a-13:0/a-15:0); enzyme: Cardiolipin synthase (CRLS1)

Linked pathways
Glycolysis via Dihydroxyacetone phosphate

References
PMID 16678169, PMID 21173190, PMID 22409430, PMID 18238778, PMID 16460752, PMID 24549054, PMID 7772607, PMID 14702039, PMID 17974005